Amino sugar and nucleotide sugar metabolism in Oscillospiraceae bacterium
Subsystem of 1898205.8 (emmamglass/ProbioticsAndWomensHealth), a genome-scale metabolic model of Oscillospiraceae bacterium. It holds 18 reactions and 24 genes.
The model file names no subsystems; reactions are grouped by the subsystem or pathway that their identifiers have in BiGG, VMH, KEGG or MetaCyc, so a group may be only a fragment of its pathway.
Gene identifiers with a prefix, such as fbe:FF125_09250, appear to be sequence matches in KEGG and can belong to other species.

1. chitobiose N-acetylglucosaminohydrolase, EC 3.2.1.52
   Chitobiose + H2O ⇌ 2 N-Acetyl-beta-D-glucosamine  (cytosol)
   Genes: fbe:FF125_09250 or capr:EQM14_05095 or abra:BN85314460 or vig:BKP57_05100 or paej:H70737_17465 or pmuc:ING2E5A_2261 or cprv:CYPRO_2013 or sru:SRU_0372 or aaxa:NCTC10138_00181

2. Atp:D-Glucosamine 6-Phosphotransferase, EC 2.7.1.1, 2.7.1.8
   GLUM + ATP ⇌ ADP + H+ + D-Glucosamine phosphate  (cytosol)
   Genes: nah:F5544_23520

3. D-Glucosamine-6-Phosphate Aminohydrolase (Ketol Isomerizing), EC 3.5.99.6
   H2O + D-Glucosamine phosphate ⇌ NH3 + 6-O-phosphonato-beta-D-fructofuranose  (cytosol)
   Genes: rbp:B6259_08055

4. Phosphoglucosamine Mutase, EC 5.4.2.10
   D-Glucosamine phosphate ⇌ D-Glucosamine1-phosphate  (cytosol)
   Genes: capr:EQM14_12795

5. Glucosamine-1-Phosphate N-Acetyltransferase, EC 2.3.1.157
   Acetyl-CoA + D-Glucosamine1-phosphate → CoA + H+ + N-Acetyl-D-glucosamine1-phosphate  (cytosol)
   Genes: deh:cbdbA499

6. Udp-N-Acetylglucosamine Diphosphorylase, EC 2.7.7.23
   N-Acetyl-D-glucosamine1-phosphate + UTP ⇌ PPi + UDP-N-acetylglucosamine  (cytosol)
   Genes: deh:cbdbA499

7. Phosphoenolpyruvate:Udp-N-Acetyl-D-Glucosamine 1-Carboxyvinyl-Transferase, EC 2.5.1.7
   UDP-N-acetylglucosamine + Phosphoenolpyruvate → UDP-N-acetylglucosamine enolpyruvate + Phosphate  (cytosol)
   Genes: capr:EQM14_10400 or capr:EQM14_07805

8. UDP-N-acetylmuramate:NADP+ oxidoreductase, EC 1.1.1.158, 1.3.1.98
   NADP + UDP-MurNAc ⇌ NADPH + H+ + UDP-N-acetylglucosamine enolpyruvate  (cytosol)
   Genes: capr:EQM14_05550

9. UDP-N-acetylmuramate:NADP+ oxidoreductase, EC 1.1.1.158, 1.3.1.98
   UDP-MurNAc + NAD ⇌ NADH + H+ + UDP-N-acetylglucosamine enolpyruvate  (cytosol)
   Genes: capr:EQM14_05550

10. UDP-N-acetyl-D-glucosamine:NAD+ 6-oxidoreductase, EC 1.1.1.136
   H2O + 2 NAD + UDP-N-acetylglucosamine ⇌ UDP-N-acetyl-D-glucosaminouronate + 2 NADH + 3 H+  (cytosol)
   Genes: rbp:B6259_08170

11. Udp-N-Acetylglucosamine Hydro-Lyase (Inverting; Udp-2-Acetamido-2,6-Dideoxy-Beta-L-Arabino-Hexos-4-Ulose-Forming), EC 4.2.1.115
   UDP-N-acetylglucosamine → UDP-2-acetamido-2,6-dideoxy-beta-L-arabino-4-hexulose + H2O  (cytosol)
   Genes: gah:GAH_01467

12. N-Acetyl-D-glucosamine-6-phosphate amidohydrolase, EC 3.5.1.25
   N-Acetyl-D-glucosamine 6-phosphate + H2O ⇌ Acetate + D-Glucosamine phosphate  (cytosol)
   Genes: rbp:B6259_08050

13. rxn07474, EC 2.6.1.87, 2.6.1.92
   UDP-L-Ara4O + L-Glutamate ⇌ UDP-L-Ara4N + 2-Oxoglutarate  (cytosol)
   Genes: dih:G7047_01300

14. Udp-4-Deoxy-4-Formamido-L-Arabinose:Undecaprenyl-Phosphate 4-Deoxy-4-Formamido-L-Arabinosyltransferase, EC 2.4.2.-, 2.7.8.30
   UDP-L-Ara4FN + H+ + Undecaprenylphosphate ⇌ Undecaprenyl phosphate alpha-L-Ara4FN + UDP  (cytosol)
   Genes: rsc:RCFBP_20105

15. CDP-4-dehydro-3,6-dideoxy-D-glucose:NAD+ 3-oxydoreductase, EC 1.17.1.1
   CDP-4-dehydro-3,6-dideoxy-D-glucose + H2O + NAD ⇌ CDP-4-dehydro-6-deoxy-D-glucose + NADH + H+  (cytosol)
   Genes: ccup:BKK81_31325

16. CDP-4-dehydro-3,6-dideoxy-D-glucose:NADP+ 3-oxydoreductase, EC 1.17.1.1
   H2O + NADP + CDP-4-dehydro-3,6-dideoxy-D-glucose ⇌ NADPH + H+ + CDP-4-dehydro-6-deoxy-D-glucose  (cytosol)
   Genes: ccup:BKK81_31325

17. N-Acetylmuramate 6-Phosphate Hydro-Lyase (N-Acetyl-D-Glucosamine 6-Phosphate Forming), EC 4.2.1.126
   2-acetamido-3-O-[(1R)-1-carboxylatoethyl]-2-deoxy-6-O-phosphonato-beta-D-glucopyranose + H2O ⇌ D-Lactate + N-Acetyl-D-glucosamine 6-phosphate  (cytosol)
   Genes: nbr:O3I_032760

18. 2,3-diacetamido-2,3-dideoxy-alpha-D-glucuronate 2-epimerase, EC 5.1.3.23
   UDP-2,3-diacetamido-2,3-dideoxy-alpha-D-glucuronate ⇌ UDP-2,3-diacetamido-2,3-dideoxy-alpha-D-mannuronate  (cytosol)
   Genes: rbp:B6259_08160

Genes: capr:EQM14_10400, capr:EQM14_07805, rbp:B6259_08170, fbe:FF125_09250, capr:EQM14_05095, abra:BN85314460, vig:BKP57_05100, paej:H70737_17465, pmuc:ING2E5A_2261, cprv:CYPRO_2013, sru:SRU_0372, aaxa:NCTC10138_00181, rbp:B6259_08055, capr:EQM14_12795, nah:F5544_23520, gah:GAH_01467, dih:G7047_01300, rbp:B6259_08050, rsc:RCFBP_20105, deh:cbdbA499, ccup:BKK81_31325, nbr:O3I_032760, capr:EQM14_05550, rbp:B6259_08160